# Cardiolipin Biosynthesis CL(i-12:0/a-21:0/18:2(9Z,11Z)/i-15:0)[rac] (SMP0423901)

Organism: Mus musculus
Category: Metabolite Pathway / Metabolic

## Description
Cardiolipin (CL) is an important component of the inner mitochondrial membrane where it constitutes about 20% of the total lipid composition. It is essential for the optimal function of numerous enzymes that are involved in mitochondrial energy metabolism (Wikipedia). Cardiolipin biosynthesis occurs mainly in the mitochondria, but there also exists an alternative synthesis route for CDP-diacylglycerol that takes place in the endoplasmic reticulum. This second route may supplement this pathway. All membrane-localized enzymes are coloured dark green in the image. First, dihydroxyacetone phosphate (or glycerone phosphate) from glycolysis is used by the cytosolic enzyme glycerol-3-phosphate dehydrogenase [NAD(+)] to synthesize sn-glycerol 3-phosphate. Second, the mitochondrial outer membrane enzyme glycerol-3-phosphate acyltransferase esterifies an acyl-group to the sn-1 position of sn-glycerol 3-phosphate to form 1-acyl-sn-glycerol 3-phosphate (lysophosphatidic acid or LPA). Third, the enzyme 1-acyl-sn-glycerol-3-phosphate acyltransferase converts LPA into phosphatidic acid (PA or 1,2-diacyl-sn-glycerol 3-phosphate) by esterifying an acyl-group to the sn-2 position of the glycerol backbone. PA is then transferred to the inner mitochondrial membrane to continue cardiolipin synthesis. Fourth, magnesium-dependent phosphatidate cytidylyltransferase catalyzes the conversion of PA into CDP-diacylglycerol. Fifth, CDP-diacylglycerol--glycerol-3-phosphate 3-phosphatidyltransferase synthesizes phosphatidylglycerophosphate (PGP). Sixth, phosphatidylglycerophosphatase and protein-tyrosine phosphatase dephosphorylates PGP to form phosphatidylglycerol (PG). Last, cardiolipin synthase catalyzes the synthesis of cardiolipin by transferring a phosphatidyl group from a second CDP-diacylglycerol to PG. It requires a divalent metal cation cofactor.

## Proteins
Glycerol-3-phosphate dehydrogenase [NAD(+)], cytoplasmic (Gpd1, P13707); Glycerol-3-phosphate dehydrogenase [NAD(+)], cytoplasmic (Gpd1, Q5DTS5); 1-Acyl-sn-glycerol-3-phosphate acyltransferase epsilon (Agpat5, Q9D1E8); 1-acyl-sn-glycerol-3-phosphate acyltransferase epsilon (Agpat5, Q8CGN6); Phosphatidate cytidylyltransferase 2 (Cds2, Q99L43); Phosphatidate cytidylyltransferase 2 (Cds2, Q6NSU1); CDP-diacylglycerol--glycerol-3-phosphate 3-phosphatidyltransferase, mitochondrial (Pgs1, Q8BHF7); CDP-diacylglycerol--glycerol-3-phosphate 3-phosphatidyltransferase, mitochondrial (Pgs1, Q8R4R7); Phosphatidylglycerophosphatase and protein-tyrosine phosphatase 1 (Ptpmt1, Q66GT5); Phosphatidylglycerophosphatase and protein-tyrosine phosphatase 1 (Ptpmt1, Q9D622); Glycerol-3-phosphate acyltransferase; Cardiolipin synthase

## Genes in the diagram
Gpam, Crls1

## Metabolites
Anteisoheneicosanoyl-CoA; CDP-DG(18:2(9Z,11Z)/i-15:0); CDP-DG(i-12:0/a-21:0); Coenzyme A; Cytidine monophosphate; Cytidine triphosphate; Dihydroxyacetone phosphate; Glycerol 3-phosphate; Hydrogen Ion; Isododecanoyl-CoA; LysoPA(i-12:0/0:0); NAD; NADH; PA(i-12:0/a-21:0); PG(16:0/16:0); PGP(i-12:0/a-21:0); Phosphate; Pyrophosphate; Water

## Reactions among these elements
1. Dihydroxyacetone phosphate + NADH => Glycerol 3-phosphate + NAD; catalyst: Glycerol-3-phosphate dehydrogenase [NAD(+)], cytoplasmic (Gpd1)
2. Isododecanoyl-CoA + Glycerol 3-phosphate => Coenzyme A + LysoPA(i-12:0/0:0); catalyst: Glycerol-3-phosphate acyltransferase
3. LysoPA(i-12:0/0:0) + Anteisoheneicosanoyl-CoA => PA(i-12:0/a-21:0) + Coenzyme A; catalyst: 1-Acyl-sn-glycerol-3-phosphate acyltransferase epsilon
4. Cytidine triphosphate + PA(i-12:0/a-21:0) => Pyrophosphate + CDP-DG(i-12:0/a-21:0); catalyst: Phosphatidate cytidylyltransferase 2
5. CDP-DG(i-12:0/a-21:0) + Glycerol 3-phosphate => PGP(i-12:0/a-21:0) + Cytidine monophosphate; catalyst: CDP-diacylglycerol--glycerol-3-phosphate 3-phosphatidyltransferase, mitochondrial

## References
PMID 3027100, PMID 3755721, PMID 3015943, PMID 1721057, PMID 16682971, PMID 16141072